Pathway: Cationic antimicrobial peptide (CAMP) resistance - Wolbachia endosymbiont of Drosophila innubila
KEGG pathway weh01503
Organism: Wolbachia endosymbiont of Drosophila innubila (Prokaryotes > Bacteria > Alphaproteobacteria > Wolbachia)
Derived from the reference map by orthology, which does not show that the pathway is active here.
Class: Human Diseases > Drug resistance: antimicrobial

Genes
- J4T77_04215: DegQ family serine endoprotease [K04771; EC 3.4.21.107]
- J4T77_00325: TolC family protein [K12340]
